Microbacterium_sp__Leaf347_SEED_model (roschlec/phdproject): Reactions with no subsystem (part 3 of 3)
Organism: Microbacterium sp. Leaf347
366 reactions and 282 genes.

234. Malonyl-CoA:anthranilate N-malonyltransferase (rxn00730_c0), EC 2.3.1.113
   Malonyl-CoA + Anthranilate <=> CoA + N-Malonylanthranilate  (cytosol_0)
   Genes: fig|1736347.4.peg.2567

235. biotin-carboxyl-carrier-protein:carbon-dioxide ligase (ADP-forming) (rxn06672_c0), EC 6.3.4.14
   ATP + H2CO3 + Holo-[carboxylase] <=> ADP + Phosphate + H+ + Carboxybiotin-carboxyl-carrier protein  (cytosol_0)
   Genes: fig|1736347.4.peg.434 and unknown gene and fig|1736347.4.peg.434 and unknown gene

236. Acetyl-CoA:chloramphenicol O3-acetyltransferase (rxn02199_c0), EC 2.3.1.28
   Acetyl-CoA + Chloramphenicol <=> CoA + Chloramphenicol 3-acetate  (cytosol_0)
   Genes: fig|1736347.4.peg.848

237. 6-methyl-trans-hept-2-enoyl-ACP:NADP+ oxidoreductase (A-specific) (rxn05416_c0), EC 1.3.1.0
   NADPH + H+ + 6-methyl-trans-hept-2-enoyl-ACP => NADP + 6-methyl-heptanoyl-ACP  (cytosol_0)
   Genes: fig|1736347.4.peg.64

238. anteisopentadecanoyl-lipoteichoic acid synthesis (n=24), linked, N-acetylglucosamine substituted (rxn10314_c0), EC 2.7.8.-
   24 UDP-N-acetylglucosamine + Anteisopentadecanoyllipoteichoic acid (n=24), linked, unsubstituted <=> 24 UDP + Anteisopentadecanoyllipoteichoic acid (n=24), linked, N-acetyl-D-glucosamine  (cytosol_0)
   Genes: fig|1736347.4.peg.1955

239. Biuret amidohydrolase (rxn03848_c0), EC 3.5.1.84
   H2O + H+ + Biuret <=> CO2 + NH3 + Urea  (cytosol_0)
   Genes: fig|1736347.4.peg.2759 or fig|1736347.4.peg.202

240. NCAIR synthetase and NCAIR mutase (rxn05229_c0)
   ATP + H2CO3 + AIR => ADP + Phosphate + H+ + 5'-Phosphoribosyl-4-carboxy-5-aminoimidazole  (cytosol_0)
   Genes: fig|1736347.4.peg.445 and fig|1736347.4.peg.444

241. N-Methyl-2-oxoglutaramate methylamidohydrolase (rxn01161_c0), EC 3.5.1.36
   H2O + N-Methyl-2-oxoglutaramate <=> 2-Oxoglutarate + Methanamine  (cytosol_0)
   Genes: fig|1736347.4.peg.2125

242. Undecaprenyl-diphospho-N-acetylmuramoyl-(N-acetylglucosamine)- (rxn03406_c0), EC 6.3.1.2
   ATP + NH3 + Undecaprenyl-diphospho-N-acetylmuramoyl-(N-acetylglucosamine)-L-alanyl-D-glutamyl-L-lysyl-D-alanyl-D-alanine => ADP + Phosphate + H+ + Undecaprenyl-diphospho-N-acetylmuramoyl-(N-acetylglucosamine)-L-alanyl-D-glutaminyl-L-lysyl-D-alanyl-D-alanine  (cytosol_0)
   Genes: fig|1736347.4.peg.186 or fig|1736347.4.peg.188

243. guanylate kinase (GMP:dATP) (rxn09562_c0)
   H+ + dATP + GMP <=> GDP + dADP  (cytosol_0)
   Genes: fig|1736347.4.peg.98

244. rxn03282 (rxn03282_c0), EC 1.1.1.1
   NAD + 5beta-Cholestane-3alpha,7alpha,26-triol <=> NADH + H+ + 3alpha,7alpha-Dihydroxy-5beta-cholestan-26-al  (cytosol_0)
   Genes: fig|1736347.4.peg.2534 or fig|1736347.4.peg.1330 or fig|1736347.4.peg.2356 or fig|1736347.4.peg.2426

245. RNA transcription (rxn13784_c0)
   => RNA transcription  (cytosol_0)
   Genes: fig|1736347.4.peg.1924 and fig|1736347.4.peg.178 and unknown gene and fig|1736347.4.peg.2382 and fig|1736347.4.peg.2014 and fig|1736347.4.peg.1507 and unknown gene and fig|1736347.4.peg.2398 and unknown gene and fig|1736347.4.peg.1107 and fig|1736347.4.peg.2027 and fig|1736347.4.peg.1108 and unknown gene

246. 3-Phospho-D-erythronate hydro-lyase (rxn02936_c0), EC 4.2.1.11
   3-Phospho-D-erythronate <=> H2O + Phosphoenol-4-deoxy-3-tetrulosonate  (cytosol_0)
   Genes: fig|1736347.4.peg.750 or fig|1736347.4.peg.1609

247. 1-hexadecanoyl-sn-glycerol 3-phosphate O-acyltransferase (n-C16:0) (rxn08086_c0), EC 2.3.1.51
   H+ + Palmitoyl-ACP + 1-hexadecanoyl-sn-glycerol 3-phosphate => ACP + 1,2-dihexadecanoyl-sn-glycerol 3-phosphate  (cytosol_0)
   Genes: fig|1736347.4.peg.2408 or fig|1736347.4.peg.1936 or fig|1736347.4.peg.2757

248. CDP-diacylglycerol synthetase (n-C16:0) (rxn08309_c0), EC 2.7.7.41
   CTP + 1,2-dihexadecanoyl-sn-glycerol 3-phosphate <=> PPi + H+ + CDP-1,2-dihexadecanoylglycerol  (cytosol_0)
   Genes: fig|1736347.4.peg.319

249. rxn02260 (rxn02260_c0), EC 3.1.2.4, 6.2.1.-
   ADP + Phosphate + 3-Hydroxypropanoyl-CoA <=> ATP + CoA + H+ + Hydracrylic acid  (cytosol_0)
   Genes: fig|1736347.4.peg.2253

250. Lysophospholipase L1 (2-acylglycerophosphotidate, n-C14:1) (periplasm) (rxn08798_c0), EC 3.1.1.5
   H2O + 1-tetradec-7-enoyl-sn-glycerol 3-phosphate => 2 H+ + Glycerol-3-phosphate + tetradecenoate  (cytosol_0)
   Genes: fig|1736347.4.peg.2782 or fig|1736347.4.peg.1625 or fig|1736347.4.peg.1177

251. Ferrocytochrome-c:oxygen oxidoreductase (rxn00058_c0), EC 1.7.2.1, 1.9.3.1
   O2 + 4 H+ + 4 Cytochrome c2+ <=> 2 H2O + 4 Cytochrome c3+  (cytosol_0)
   Genes: fig|1736347.4.peg.2723 or fig|1736347.4.peg.2722 or fig|1736347.4.peg.2714

252. alpha-D-Hexose 1-phosphate 1,6-phosphomutase (rxn02379_c0), EC 5.4.2.2
   alpha-D-Hexose 1-phosphate <=> alpha-D-Hexose 6-phosphate  (cytosol_0)
   Genes: fig|1736347.4.peg.1488

253. aldehyde dehydrogenase (aminoacetaldehyde, NAD) (rxn05735_c0)
   H2O + NAD + Aminoacetaldehyde => NADH + Glycine + 2 H+  (cytosol_0)
   Genes: fig|1736347.4.peg.2371 or fig|1736347.4.peg.1322 or fig|1736347.4.peg.1641 or fig|1736347.4.peg.2318 or fig|1736347.4.peg.2010

254. aminopeptidase (rxn12643_c0), EC 3.4.13.18
   H2O + Ala-Leu => L-Alanine + L-Leucine  (cytosol_0)
   Genes: (fig|1736347.4.peg.1068 or fig|1736347.4.peg.2381) or fig|1736347.4.peg.180 or fig|1736347.4.peg.1377 or fig|1736347.4.peg.281

255. 3',5'-Cyclic-nucleotide 5'-nucleotidohydrolase (rxn02334_c0), EC 3.1.4.17
   H2O + 3',5'-Cyclic nucleotide <=> Nucleoside 5'-phosphate  (cytosol_0)
   Genes: fig|1736347.4.peg.1906

256. Secondary_alcohol:NAD+ oxidoreductase (rxn05872_c0), EC 1.1.1.1
   NAD + Secondary alcohol <=> NADH + H+ + Ketone  (cytosol_0)
   Genes: fig|1736347.4.peg.1330 or fig|1736347.4.peg.2356 or fig|1736347.4.peg.2426 or fig|1736347.4.peg.2534

257. FACOAL170(anteiso) (rxn05251_c0), EC 6.2.1.3
   ATP + CoA + fa12 => PPi + AMP + fa12coa  (cytosol_0)
   Genes: fig|1736347.4.peg.2457 or fig|1736347.4.peg.1014 or fig|1736347.4.peg.305 or fig|1736347.4.peg.2758

258. Protein biosynthesis (rxn13782_c0)
   => Protein biosynthesis  (cytosol_0)
   Genes: fig|1736347.4.peg.245 and fig|1736347.4.peg.495 and (fig|1736347.4.peg.303 or fig|1736347.4.peg.595 or fig|1736347.4.peg.471) and fig|1736347.4.peg.660 and fig|1736347.4.peg.1988 and fig|1736347.4.peg.1504 and fig|1736347.4.peg.1896 and fig|1736347.4.peg.1076 and fig|1736347.4.peg.1597 and fig|1736347.4.peg.1094 and fig|1736347.4.peg.1085 and fig|1736347.4.peg.1506 and fig|1736347.4.peg.1079 and fig|1736347.4.peg.1987 and fig|1736347.4.peg.1083 and fig|1736347.4.peg.261 and fig|1736347.4.peg.228 and fig|1736347.4.peg.33 and fig|1736347.4.peg.1752 and fig|1736347.4.peg.1073 and fig|1736347.4.peg.259 and fig|1736347.4.peg.2028 and fig|1736347.4.peg.1967 and fig|1736347.4.peg.1814 and fig|1736347.4.peg.246 and fig|1736347.4.peg.1162 and fig|1736347.4.peg.1837 and fig|1736347.4.peg.496 and fig|1736347.4.peg.122 and fig|1736347.4.peg.304 and fig|1736347.4.peg.1089 and fig|1736347.4.peg.2385 and fig|1736347.4.peg.1751 and fig|1736347.4.peg.1088 and fig|1736347.4.peg.659 and fig|1736347.4.peg.1990 and fig|1736347.4.peg.1086 and fig|1736347.4.peg.2296 and fig|1736347.4.peg.1087 and fig|1736347.4.peg.1071 and fig|1736347.4.peg.1082 and fig|1736347.4.peg.323 and fig|1736347.4.peg.2379 and fig|1736347.4.peg.1508 and unknown gene and fig|1736347.4.peg.94 and fig|1736347.4.peg.120 and fig|1736347.4.peg.1078 and fig|1736347.4.peg.224 and unknown gene and fig|1736347.4.peg.1842 and fig|1736347.4.peg.1080 and unknown genes and fig|1736347.4.peg.1505 and fig|1736347.4.peg.1075 and fig|1736347.4.peg.658 and fig|1736347.4.peg.1269 and fig|1736347.4.peg.1074 and fig|1736347.4.peg.1836 and fig|1736347.4.peg.1230 and fig|1736347.4.peg.1081 and fig|1736347.4.peg.1093 and fig|1736347.4.peg.1077 and fig|1736347.4.peg.2399 and fig|1736347.4.peg.1390 and fig|1736347.4.peg.1072 and fig|1736347.4.peg.409 and fig|1736347.4.peg.145 and fig|1736347.4.peg.2284 and fig|1736347.4.peg.302 and fig|1736347.4.peg.1084 and unknown gene and fig|1736347.4.peg.2432 and fig|1736347.4.peg.1843 and fig|1736347.4.peg.1743

259. D-Mannitol-1-phosphate:NAD+ 5-oxidoreductase (rxn00546_c0), EC 1.1.1.17
   NAD + D-mannitol-1-phosphate <=> NADH + H+ + D-fructose-6-phosphate  (cytosol_0)
   Genes: fig|1736347.4.peg.425 or fig|1736347.4.peg.425

260. ADP:D-fructose-6-phosphate 1-phosphotransferase (rxn04043_c0), EC 2.7.1.146
   ADP + D-fructose-6-phosphate <=> AMP + 2 H+ + D-fructose-1,6-bisphosphate  (cytosol_0)
   Genes: fig|1736347.4.peg.2118 or fig|1736347.4.peg.234

261. ATP:D-fructose 6-phosphotransferase (rxn00547_c0), EC 2.7.1.1, 2.7.1.4
   ATP + D-Fructose <=> ADP + H+ + D-fructose-6-phosphate  (cytosol_0)
   Genes: fig|1736347.4.peg.1629

262. D mannose 6 phosphate aldose ketose isomerase (rxn00559_c0), EC 5.3.1.8
   D-mannose-6-phosphate <=> D-fructose-6-phosphate  (cytosol_0)
   Genes: fig|1736347.4.peg.2181 or fig|1736347.4.peg.894

263. D glucose 6 phosphate aldose ketose isomerase (rxn00558_c0), EC 5.3.1.9
   D-glucose-6-phosphate <=> D-fructose-6-phosphate  (cytosol_0)
   Genes: fig|1736347.4.peg.2667 or fig|1736347.4.peg.999

264. beta D fructose 2 6 bisphosphate 2 phosphohydrolase (rxn00550_c0), EC 3.1.3.46
   H2O + D-Fructose 2,6-bisphosphate <=> Phosphate + 2 H+ + D-fructose-6-phosphate  (cytosol_0)
   Genes: fig|1736347.4.peg.1753 or fig|1736347.4.peg.1750

265. Octodecanoyl-ACP:NADP+ oxidoreductase (A-specific) (rxn05463_c0), EC 1.3.1.0
   NADPH + H+ + trans-Octodec-2-enoyl-ACP => NADP + Octodecanoyl-ACP  (cytosol_0)
   Genes: fig|1736347.4.peg.64

266. 1-tetradec-7-enoyl-sn-glycerol 3-phosphate O-acyltransferase (n-C14:1) (rxn08085_c0), EC 2.3.1.51
   H+ + Tetradecenoyl-ACP + 1-tetradec-7-enoyl-sn-glycerol 3-phosphate => ACP + 1,2-ditetradec-7-enoyl-sn-glycerol 3-phosphate  (cytosol_0)
   Genes: fig|1736347.4.peg.1936 or fig|1736347.4.peg.2757 or fig|1736347.4.peg.2408

267. CDP-diacylglycerol synthetase (n-C14:1) (rxn08308_c0), EC 2.7.7.41
   CTP + 1,2-ditetradec-7-enoyl-sn-glycerol 3-phosphate <=> PPi + H+ + CDP-1,2-ditetradec-7-enoylglycerol  (cytosol_0)
   Genes: fig|1736347.4.peg.319

268. rxn06752 (rxn06752_c0), EC 3.2.1.18
   H2O + GM2 <=> Neu5Ac + GA2  (cytosol_0)
   Genes: fig|1736347.4.peg.2148 or fig|1736347.4.peg.557

269. rxn06394 (rxn06394_c0), EC 3.2.1.18
   Neu5Ac + LacCer <=> H2O + GM3  (cytosol_0)
   Genes: fig|1736347.4.peg.557 or fig|1736347.4.peg.2148

270. rxn03467 (rxn03467_c0), EC 3.2.1.18
   H2O + GT1b <=> Neu5Ac + GD1b  (cytosol_0)
   Genes: fig|1736347.4.peg.2148 or fig|1736347.4.peg.557

271. rxn06760 (rxn06760_c0), EC 3.2.1.18
   Neu5Ac + GM1 <=> H2O + GD1a  (cytosol_0)
   Genes: fig|1736347.4.peg.2148 or fig|1736347.4.peg.557

272. rxn03185 (rxn03185_c0), EC 2.4.99.8
   CMP-N-acetylneuraminate + GD1a <=> CMP + H+ + GT1b  (cytosol_0)
   Genes: fig|1736347.4.peg.2597

273. rxn06759 (rxn06759_c0), EC 2.4.99.8
   CMP-N-acetylneuraminate + GM1 <=> CMP + H+ + GD1b  (cytosol_0)
   Genes: fig|1736347.4.peg.2597

274. Lysophospholipase L2 (2-acylglycerophosphoglycerol, n-C14:1) (rxn08847_c0), EC 3.1.1.5
   H2O + 2-Acyl-sn-glycero-3-phosphoglycerol tetradec-7-enoyl => H+ + Glycerophosphoglycerol + tetradecenoate  (cytosol_0)
   Genes: fig|1736347.4.peg.1177 or fig|1736347.4.peg.1625 or fig|1736347.4.peg.2782

275. 4-methyl-trans-pent-2-enoyl-ACP:NADP+ oxidoreductase (A-specific) (rxn05412_c0), EC 1.3.1.0
   NADPH + H+ + 4-methyl-trans-pent-2-enoyl-ACP => NADP + 4-methyl-pentanoyl-ACP  (cytosol_0)
   Genes: fig|1736347.4.peg.64

276. 12-methyl-trans-tridec-2-enoyl-ACP:NADP+ oxidoreductase (A-specific) (rxn05428_c0), EC 1.3.1.0
   NADPH + H+ + 12-methyl-trans-tridec-2-enoyl-ACP => NADP + 12-methyl-tridecanoyl-ACP  (cytosol_0)
   Genes: fig|1736347.4.peg.64

277. Sepiapterin aminohydrolase (rxn02131_c0), EC 3.5.4.24
   H2O + H+ + Sepiapterin <=> NH3 + Xanthopterin-B2  (cytosol_0)
   Genes: fig|1736347.4.peg.2465

278. UDPglucosamine 4-epimerase (rxn02737_c0), EC 5.1.3.16
   UDP-glucosamine <=> UDP-galactosamine  (cytosol_0)
   Genes: fig|1736347.4.peg.2076 or fig|1736347.4.peg.904 or fig|1736347.4.peg.1173 or fig|1736347.4.peg.460

279. 1-octadec-7-enoyl-sn-glycerol 3-phosphate O-acyltransferase (n-C18:1) (rxn08089_c0), EC 2.3.1.51
   H+ + Octadecenoyl-ACP + 1-octadec-11-enoyl-sn-glycerol 3-phosphate => ACP + 1,2-dioctadec-11-enoyl-sn-glycerol 3-phosphate  (cytosol_0)
   Genes: fig|1736347.4.peg.2408 or fig|1736347.4.peg.1936 or fig|1736347.4.peg.2757

280. CDP-diacylglycerol synthetase (n-C18:1) (rxn08312_c0), EC 2.7.7.41
   CTP + 1,2-dioctadec-11-enoyl-sn-glycerol 3-phosphate <=> PPi + H+ + CDP-1,2-dioctadec-11-enoylglycerol  (cytosol_0)
   Genes: fig|1736347.4.peg.319

281. 2-Acetolactate methylmutase (rxn02187_c0), EC 5.4.99.3
   ALCTT <=> 2-Oxo-3-hydroxyisovalerate  (cytosol_0)
   Genes: fig|1736347.4.peg.2444

282. ATP:erythritol 4-phosphotransferase (rxn01754_c0), EC 2.7.1.27
   ATP + Phycite <=> ADP + D-Erythritol 4-phosphate  (cytosol_0)
   Genes: fig|1736347.4.peg.2241

283. isopentadecanoyl-lipoteichoic acid synthesis (n=24), linked, N-acetylglucosamine substituted (rxn10313_c0), EC 2.7.8.-
   24 UDP-N-acetylglucosamine + Isopentadecanoyllipoteichoic acid (n=24), linked, unsubstituted <=> 24 UDP + Isopentadecanoyllipoteichoic acid (n=24), linked, N-acetyl-D-glucosamine  (cytosol_0)
   Genes: fig|1736347.4.peg.1955

284. rxn04132 (rxn04132_c0)
   H2O + 5-Hydroxyisourate => CO2 + H+ + (R)-Allantoin  (cytosol_0)
   Genes: unknown gene

285. Se-Adenosylselenohomocysteine hydrolase (rxn03378_c0), EC 3.3.1.1
   H2O + Se-Adenosylselenohomocysteine <=> Adenosine + Selenohomocysteine  (cytosol_0)
   Genes: fig|1736347.4.peg.806 or fig|1736347.4.peg.1785

286. L-Serine hydro-lyase (adding homocysteine) (rxn03380_c0), EC 4.2.1.22
   L-Serine + Selenohomocysteine <=> H2O + Selenocystathionine  (cytosol_0)
   Genes: fig|1736347.4.peg.1044

287. Lysophospholipase L2 (2-acylglycerophosphoethanolamine, n-C14:1) (rxn08840_c0), EC 3.1.1.5
   H2O + 2-Acyl-sn-glycero-3-phosphoethanolamine tetradec-7-enoyl => H+ + Glycerophosphoethanolamine + tetradecenoate  (cytosol_0)
   Genes: fig|1736347.4.peg.2782 or fig|1736347.4.peg.1625 or fig|1736347.4.peg.1177

288. NAD+:peptide-diphthamide N-(ADP-D-ribosyl)transferase (rxn06577_c0), EC 2.4.2.36
   NAD + Diphthamide <=> H+ + Nicotinamide + EF-2 N-(ADP-D-ribosyl)diphthamide  (cytosol_0)
   Genes: fig|1736347.4.peg.423

289. cyclic-imide amidohydrolase (decyclicizing) (rxn04032_c0), EC 3.5.2.16
   H2O + Maleimide <=> H+ + Maleamate  (cytosol_0)
   Genes: fig|1736347.4.peg.576

290. ATP:protein-L-histidine N(pi)-phosphotransferase (rxn06197_c0), EC 2.7.13.1
   ATP + Protein histidine <=> ADP + H+ + Protein N-pros-phosphohistidine  (cytosol_0)
   Genes: fig|1736347.4.peg.1487

291. isoheptadecanoyl-lipoteichoic acid synthesis (n=24), linked, N-acetylglucosamine substituted (rxn10310_c0), EC 2.7.8.-
   24 UDP-N-acetylglucosamine + Isoheptadecanoyllipoteichoic acid (n=24), linked, unsubstituted <=> 24 UDP + Isoheptadecanoyllipoteichoic acid (n=24), linked, N-acetyl-D-glucosamine  (cytosol_0)
   Genes: fig|1736347.4.peg.1955

292. FACOAL140(ISO) (rxn05247_c0), EC 6.2.1.3
   ATP + CoA + fa1 => PPi + AMP + fa1coa  (cytosol_0)
   Genes: fig|1736347.4.peg.305 or fig|1736347.4.peg.1014 or fig|1736347.4.peg.2457 or fig|1736347.4.peg.2758

293. 1-octadecanoyl-sn-glycerol 3-phosphate O-acyltransferase (n-C18:0) (rxn08088_c0), EC 2.3.1.51
   2 H+ + Octadecanoyl-ACP + 1-octadecanoyl-sn-glycerol 3-phosphate => ACP + 1,2-dioctadecanoyl-sn-glycerol 3-phosphate  (cytosol_0)
   Genes: fig|1736347.4.peg.2408 or fig|1736347.4.peg.2757 or fig|1736347.4.peg.1936

294. 1-hexadec-7-enoyl-sn-glycerol 3-phosphate O-acyltransferase (n-C16:1) (rxn08087_c0), EC 2.3.1.51
   H+ + Hexadecenoyl-ACP + 1-hexadec-9-enoyl-sn-glycerol 3-phosphate => ACP + 1,2-dihexadec-9-enoyl-sn-glycerol 3-phosphate  (cytosol_0)
   Genes: fig|1736347.4.peg.2408 or fig|1736347.4.peg.1936 or fig|1736347.4.peg.2757

295. CDP-diacylglycerol synthetase (n-C16:1) (rxn08310_c0), EC 2.7.7.41
   CTP + 1,2-dihexadec-9-enoyl-sn-glycerol 3-phosphate <=> PPi + H+ + CDP-1,2-dihexadec-9-enoylglycerol  (cytosol_0)
   Genes: fig|1736347.4.peg.319

296. rxn06750 (rxn06750_c0), EC 2.4.99.8
   CMP-N-acetylneuraminate + GM2 <=> CMP + H+ + GD2  (cytosol_0)
   Genes: fig|1736347.4.peg.2597

297. beta-glucosidase (methyl-alpha-D-glucoside) (rxn09978_c0), EC 3.2.1.21
   H2O + alpha-Methyl-D-glucoside <=> D-Glucose + Methanol  (cytosol_0)
   Genes: fig|1736347.4.peg.2148 or fig|1736347.4.peg.557

298. D glucose aldose ketose isomerase (rxn00223_c0), EC 5.3.1.5
   D-Glucose <=> D-Fructose  (cytosol_0)
   Genes: fig|1736347.4.peg.777 or (fig|1736347.4.peg.999 or fig|1736347.4.peg.2667)

299. beta-glucosidase (rxn09979_c0), EC 3.2.1.21
   H2O + beta-Methylglucoside <=> D-Glucose + Methanol  (cytosol_0)
   Genes: fig|1736347.4.peg.2148 or fig|1736347.4.peg.557

300. methanol hydrogen peroxide oxidoreductase (rxn00427_c0), EC 1.11.1.21, 1.11.1.6, 1.11.1.7
   H2O2 + Methanol <=> 2 H2O + Formaldehyde  (cytosol_0)
   Genes: fig|1736347.4.peg.885 or fig|1736347.4.peg.885

301. formaldehyde:NAD+ oxidoreductase (mycothiol-formylating) (rxn03618_c0), EC 1.2.1.-, 1.2.1.66
   NAD + Formaldehyde + Mycothiol <=> NADH + H+ + S-Formylmycothiol  (cytosol_0)
   Genes: fig|1736347.4.peg.1493

302. 2 dehydropantoate formaldehyde lyase 3 methyl 2 oxobutanoate forming (rxn00905_c0), EC 2.1.2.11, 4.1.2.12
   2-Dehydropantoate <=> Formaldehyde + 3-Methyl-2-oxobutanoate  (cytosol_0)
   Genes: fig|1736347.4.peg.550

303. Glycolate oxidase (rxn08655_c0)
   Glycolate + Ubiquinone-8 <=> Glyoxalate + Ubiquinol-8  (cytosol_0)
   Genes: unknown genes and (fig|1736347.4.peg.370 or fig|1736347.4.peg.2471)

304. aldehyde dehydrogenase (glyoxylate, NAD) (rxn05734_c0)
   H2O + NAD + Glyoxalate <=> NADH + 2 H+ + Oxalate  (cytosol_0)
   Genes: fig|1736347.4.peg.1322 or fig|1736347.4.peg.2371 or fig|1736347.4.peg.2318 or fig|1736347.4.peg.2010 or fig|1736347.4.peg.1641

305. PPTT (rxn03892_c0), EC 2.5.1.-, 2.5.1.33
   Isopentenyldiphosphate + pendp => PPi + H+ + all-trans-Hexaprenyl diphosphate  (cytosol_0)
   Genes: fig|1736347.4.peg.2597

306. trans-hexaprenyltranstransferase (rxn03891_c0), EC 2.5.1.-, 2.5.1.30
   Isopentenyldiphosphate + all-trans-Hexaprenyl diphosphate => PPi + H+ + all-trans-Heptaprenyl diphosphate  (cytosol_0)
   Genes: fig|1736347.4.peg.2597

307. rxn12008 (rxn12008_c0), EC 2.5.1.-
   Isopentenyldiphosphate + all-trans-Heptaprenyl diphosphate => PPi + H+ + Farnesylfarnesylgeraniol  (cytosol_0)
   Genes: fig|1736347.4.peg.2597

308. 2 oxo acid carboxy lyase aldehyde forming (rxn05882_c0), EC 4.1.1.1
   H+ + 2-Oxo acid <=> CO2 + RCHO  (cytosol_0)
   Genes: fig|1736347.4.peg.2783

309. [Protein]-L-serine epimerase (rxn06870_c0), EC 5.1.1.16
   Protein serine <=> [Protein]-D-serine  (cytosol_0)
   Genes: fig|1736347.4.peg.2615

310. FACOAL170(ISO) (rxn05252_c0), EC 6.2.1.3
   ATP + CoA + fa11 => PPi + AMP + fa11coa  (cytosol_0)
   Genes: fig|1736347.4.peg.305 or fig|1736347.4.peg.1014 or fig|1736347.4.peg.2457 or fig|1736347.4.peg.2758

311. cyclic 2,3-diphosphoglycerate synthase (rxn02362_c0), EC 4.6.1.-
   ATP + DPG <=> ADP + Phosphate + H+ + cDPG  (cytosol_0)
   Genes: fig|1736347.4.peg.1393

312. CMP N acetylneuraminate alpha N acetylneuraminyl 2 3 beta D galactoside alpha 2 8 N acetylneuraminyltransferase (rxn06728_c0), EC 2.4.99.8
   CMP-N-acetylneuraminate + alpha-N-Acetylneuraminyl-2,3-beta-D-galactosyl-R <=> CMP + H+ + alpha-N-Acetylneuraminyl-2,8-alpha-N-acetylneuraminyl-2,3-beta-D- galactosyl-R  (cytosol_0)
   Genes: fig|1736347.4.peg.2597

313. Lysophospholipase L1 (2-acylglycerophosphoethanolamine, n-C18:0) (periplasm) (rxn08808_c0), EC 3.1.1.5
   H2O + H+ + L-2-Lysophosphatidylethanolamine => Glycerophosphoethanolamine + ocdca  (cytosol_0)
   Genes: fig|1736347.4.peg.1625 or fig|1736347.4.peg.2782 or fig|1736347.4.peg.1177

314. S-Methyl-3-phospho-1-thio-D-glycerate phosphohydrolase (rxn03002_c0), EC 3.1.3.14
   H2O + S-Methyl-3-phospho-1-thio-D-glycerate <=> Phosphate + H+ + S-Methyl-1-thio-D-glycerate  (cytosol_0)
   Genes: fig|1736347.4.peg.2060

315. Lysolecithin 2,3-acylmutase (rxn02391_c0), EC 5.4.1.1
   3-Lysolecithin <=> 2-Lysolecithin  (cytosol_0)
   Genes: fig|1736347.4.peg.497

316. stearoyl-lipoteichoic acid synthesis (n=24), linked, N-acetylglucosamine substituted (rxn10309_c0), EC 2.7.8.-
   24 UDP-N-acetylglucosamine + Stearoyllipoteichoic acid (n=24), linked, unsubstituted <=> 24 UDP + Stearoyllipoteichoic acid (n=24), linked, N-acetyl-D-glucosamine  (cytosol_0)
   Genes: fig|1736347.4.peg.1955

317. FACOAL150(ISO) (rxn05249_c0), EC 6.2.1.3
   ATP + CoA + fa3 => PPi + AMP + fa3coa  (cytosol_0)
   Genes: fig|1736347.4.peg.305 or fig|1736347.4.peg.2457 or fig|1736347.4.peg.1014 or fig|1736347.4.peg.2758

318. Dihydrolipoamide:NAD+ oxidoreductase (rxn01241_c0), EC 1.8.1.4
   NAD + Dihydrolipoamide <=> NADH + H+ + Lipoamide  (cytosol_0)
   Genes: fig|1736347.4.peg.181 or (fig|1736347.4.peg.433 or fig|1736347.4.peg.2767)

319. isohexadecanoyl-lipoteichoic acid synthesis (n=24), linked, N-acetylglucosamine substituted (rxn10315_c0), EC 2.7.8.-
   24 UDP-N-acetylglucosamine + Isohexadecanoyllipoteichoic acid (n=24), linked, unsubstituted <=> 24 UDP + Isohexadecanoyllipoteichoic acid (n=24), linked, N-acetyl-D-glucosamine  (cytosol_0)
   Genes: fig|1736347.4.peg.1955

320. Lysophospholipase L2 (2-acylglycerophosphotidate, n-C14:1) (rxn08819_c0), EC 3.1.1.5
   H2O + 2-tetradec-7-enoyl-sn-glycerol 3-phosphate => 2 H+ + Glycerol-3-phosphate + tetradecenoate  (cytosol_0)
   Genes: fig|1736347.4.peg.1177 or fig|1736347.4.peg.2782 or fig|1736347.4.peg.1625

321. Undecaprenyl-diphospho-N-acetylmuramoyl-(N-acetylglucosamine)- (rxn03409_c0), EC 6.3.1.2
   ATP + NH3 + Undecaprenyl-diphospho-N-acetylmuramoyl--N-acetylglucosamine-L-ala-D-glu-meso-2-6-diaminopimeloyl-D-ala-D-ala => ADP + Phosphate + H+ + Undecaprenyl-diphospho-N-acetylmuramoyl-(N-acetylglucosamine)-L-alanyl-D-glutaminyl-meso-2,6-diaminopimeloyl-D-alanyl-D-alanine  (cytosol_0)
   Genes: fig|1736347.4.peg.188 or fig|1736347.4.peg.186

322. rxn03931 (rxn03931_c0), EC 3.7.1.-
   H2O + DKDI => H+ + DKH  (cytosol_0)
   Genes: fig|1736347.4.peg.1669

323. ATP:5-dehydro-2-deoxy-D-gluconate 6-phosphotransferase (rxn03932_c0)
   ATP + DKH <=> ADP + H+ + DKHP  (cytosol_0)
   Genes: fig|1736347.4.peg.1665 and fig|1736347.4.peg.1668

324. adenylate kinase (Inorganic triphosphate) (rxn10052_c0)
   AMP + Triphosphate <=> ADP + PPi  (cytosol_0)
   Genes: fig|1736347.4.peg.1069

325. rxn04133 (rxn04133_c0)
   H2O + 5-Hydroxyisourate => CO2 + H+ + Allantoin  (cytosol_0)
   Genes: unknown gene

326. Nomega Nomega dimethyl L arginine dimethylamidohydrolase (rxn01819_c0), EC 3.5.3.18
   H2O + NG,NG-Dimethyl-L-arginine => Citrulline + (CH3)2NH  (cytosol_0)
   Genes: fig|1736347.4.peg.2204 or fig|1736347.4.peg.2565

327. myristoyl-lipoteichoic acid synthesis (n=24), linked, N-acetylglucosamine substituted (rxn10308_c0), EC 2.7.8.-
   24 UDP-N-acetylglucosamine + Myristoyllipoteichoic acid (n=24), linked, unsubstituted <=> 24 UDP + Myristoyllipoteichoic acid (n=24), linked, N-acetyl-D-glucosamine  (cytosol_0)
   Genes: fig|1736347.4.peg.1955

328. protein dithiol NADP plus oxidoreductase (rxn06526_c0), EC 1.8.1.8
   NADP + Protein dithiol <=> NADPH + H+ + Protein disulfide  (cytosol_0)
   Genes: fig|1736347.4.peg.1285

329. Ferredoxin:NADP+ oxidoreductase (rxn05937_c0), EC 1.18.1.2
   NADP + H+ + Reducedferredoxin <=> NADPH + Oxidizedferredoxin  (cytosol_0)
   Genes: fig|1736347.4.peg.1620

330. 2-Methylpropanoyl-CoA:oxygen 2,3-oxidoreductase (rxn01923_c0), EC 1.3.99.2
   O2 + 2 Isobutyryl-CoA => 2 H2O + 2 Methacrylyl-CoA  (cytosol_0)
   Genes: fig|1736347.4.peg.1295 or fig|1736347.4.peg.2341

331. isotetradecanoyl-lipoteichoic acid synthesis (n=24), linked, N-acetylglucosamine substituted (rxn10312_c0), EC 2.7.8.-
   24 UDP-N-acetylglucosamine + Isotetradecanoyllipoteichoic acid (n=24), linked, unsubstituted <=> 24 UDP + Isotetradecanoyllipoteichoic acid (n=24), linked, N-acetyl-D-glucosamine  (cytosol_0)
   Genes: fig|1736347.4.peg.1955

332. 3-Hydroxy-2-methylpropanoyl-CoA hydrolase (rxn02406_c0), EC 3.1.2.4
   H2O + 3-Hydroxyisobutyryl-CoA <=> CoA + 2 H+ + 3-Hydroxyisobutyrate  (cytosol_0)
   Genes: fig|1736347.4.peg.2253

333. 3-Hydroxy-2-methylpropanoate:NAD+ oxidoreductase (rxn01480_c0), EC 1.1.1.31
   NAD + 3-Hydroxyisobutyrate <=> NADH + H+ + 3-Oxo-2-methylpropanoate  (cytosol_0)
   Genes: fig|1736347.4.peg.2360 or fig|1736347.4.peg.161 or fig|1736347.4.peg.2240

334. 2-Methyl-3-oxopropanoate:NAD+ oxidoreductase (CoA-propanoylating) (rxn00671_c0), EC 1.2.1.27
   NAD + CoA + 3-Oxo-2-methylpropanoate <=> NADH + CO2 + Propionyl-CoA  (cytosol_0)
   Genes: fig|1736347.4.peg.1667

335. palmitoyl-1-acylglycerol-3-phosphate O-acyltransferase (rxn10211_c0), EC 2.3.1.51
   Palmitoyl-CoA + 1-hexadecanoyl-sn-glycerol 3-phosphate => CoA + 1,2-dihexadecanoyl-sn-glycerol 3-phosphate  (cytosol_0)
   Genes: fig|1736347.4.peg.2408 or fig|1736347.4.peg.2757 or fig|1736347.4.peg.1936

336. Adenosine 3 5 bisphosphate 3 phosphohydrolase (rxn00137_c0), EC 3.1.3.7
   Adenosine 3-5-bisphosphate + H2O => AMP + Phosphate  (cytosol_0)
   Genes: unknown gene

337. LPS heptose kinase I (LPS core synthesis) (rxn08708_c0)
   ATP + heptosyl-heptosyl-kdo2-lipidA => 4 H+ + phospho-heptosyl-heptosyl-kdo2-lipidA + ADP  (cytosol_0)
   Genes: unknown gene

338. heptosyltransferase III (LPS core synthesis) (rxn08712_c0)
   phospho-heptosyl-heptosyl-kdo2-lipidA + ADP-L-glycero-D-manno-heptose => ADP + heptosyl-phospho-heptosyl-heptosyl-kdo2-lipidA  (cytosol_0)
   Genes: unknown gene

339. LPS heptose kinase II (LPS core synthesis) (rxn08709_c0)
   heptosyl-phospho-heptosyl-heptosyl-kdo2-lipidA + ATP => ADP + phospho-heptosyl-phospho-heptosyl-heptosyl-kdo2-lipidA + H+  (cytosol_0)
   Genes: unknown gene

340. 3-deoxy-D-manno-octulosonic acid transferase III (LPS core biosynthesis) (rxn08954_c0)
   phospho-heptosyl-phospho-heptosyl-heptosyl-kdo2-lipidA + CMP-KDO => kdo-phospho-heptosyl-phospho-heptosyl-heptosyl-kdo2-lipidA + H+ + CMP  (cytosol_0)
   Genes: unknown gene

341. rhamnosyltransferase I (LPS core biosynthesis) (rxn09225_c0)
   kdo-phospho-heptosyl-phospho-heptosyl-heptosyl-kdo2-lipidA + dTDP-rhamnose + 4 H+ => inner core oligosaccharide lipid A + dTDP  (cytosol_0)
   Genes: unknown gene

342. glucosyltransferase I (LPS core synthesis) (rxn08618_c0)
   inner core oligosaccharide lipid A + UDP-glucose => glucosyl-inner core oligosaccharide lipid A + 4 H+ + UDP  (cytosol_0)
   Genes: unknown gene

343. galactosyltransferase I (LPS core synthesis) (rxn08583_c0)
   UDP-glucose + glucosyl-inner core oligosaccharide lipid A => UDP + galactosyl-glucosyl-inner core oligosaccharide lipid A  (cytosol_0)
   Genes: unknown gene

344. glucosyltransferase II (LPS core synthesis) (rxn08619_c0)
   UDP-glucose + galactosyl-glucosyl-inner core oligosaccharide lipid A => glucosyl-galactosyl-glucosyl-inner core oligosaccharide lipid A + UDP  (cytosol_0)
   Genes: unknown gene

345. glucosyltransferase III (LPS core synthesis) (rxn08620_c0)
   glucosyl-galactosyl-glucosyl-inner core oligosaccharide lipid A + UDP-glucose => UDP + glucosyl-glucosyl-galactosyl-glucosyl-inner core oligosaccharide lipid A  (cytosol_0)
   Genes: unknown gene

346. heptosyltransferase IV (LPS core synthesis) (rxn08713_c0)
   glucosyl-glucosyl-galactosyl-glucosyl-inner core oligosaccharide lipid A + ADP-L-glycero-D-manno-heptose => core oligosaccharide lipid A + ADP  (cytosol_0)
   Genes: unknown gene

347. 2-octaprenyl-6-methoxyphenol hydroxylase (rxn12224_c0)
   O2 + 2-Octaprenyl-6-methoxyphenol => H2O + 2-Octaprenyl-6-methoxy-1,4-benzoquinone  (cytosol_0)
   Genes: unknown gene

348. S Adenosyl L methionine tRNA uridine 3 3 amino 3 carboxypropyltransferase (rxn06297_c0), EC 2.5.1.25
   S-Adenosyl-L-methionine + tRNA uridine <=> 2 H+ + 5-Methylthioadenosine + tRNA 3-(3-amino-3-carboxypropyl)-uridine  (cytosol_0)
   Genes: fig|1736347.4.peg.2597 or fig|1736347.4.peg.2752

349. L-Serine hydro-lyase (adding homocysteine) (rxn00953_c0), EC 4.2.1.22
   L-Serine + Homocysteine <=> H2O + Cystathionine  (cytosol_0)
   Genes: fig|1736347.4.peg.1044 or fig|1736347.4.peg.1044

350. Cystathionine L-homocysteine-lyase (deaminating) (rxn00950_c0), EC 4.4.1.8
   H2O + Cystathionine => NH3 + Pyruvate + Homocysteine  (cytosol_0)
   Genes: fig|1736347.4.peg.12

351. Methyltransferase (rxn11944_c0), EC 2.1.1.-
   S-Adenosyl-L-methionine + Tetrahydropteroyltri-L-glutamate => S-Adenosyl-homocysteine + H+ + 5-Methyltetrahydropteroyltri-L-glutamate  (cytosol_0)
   Genes: fig|1736347.4.peg.1853

352. S-adenosylmethione:2-demthylmenaquinone methyltransferase (menaquinone 7) (rxn13661_c0)
   H+ + S-Adenosyl-homocysteine + Menaquinone 7 => 2dmmq7 + S-Adenosyl-L-methionine  (cytosol_0)
   Genes: unknown gene

353. S-adenosylmethione:2-demethylmenaquinone methyltransferase (rxn10094_c0)
   2-Demethylmenaquinone 8 + S-Adenosyl-L-methionine => Menaquinone 8 + H+ + S-Adenosyl-homocysteine  (cytosol_0)
   Genes: unknown gene

354. NADH dehydrogenase (menaquinone-8 & 0 protons) (rxn08971_c0), EC 1.6.5.3
   NADH + H+ + Menaquinone 8 => NAD + Menaquinol 8  (cytosol_0)
   Genes: fig|1736347.4.peg.816 or fig|1736347.4.peg.1220

355. fumarate reductase (rxn08527_c0), EC 1.3.99.1
   Fumarate + Menaquinol 8 <=> Succinate + Menaquinone 8  (cytosol_0)
   Genes: fig|1736347.4.peg.414 or unknown genes and fig|1736347.4.peg.416 and unknown genes and fig|1736347.4.peg.415) or (fig|1736347.4.peg.414 and fig|1736347.4.peg.413)

356. fumarate reductase (rxn08528_c0), EC 1.3.99.1
   Fumarate + 2-Demethylmenaquinol 8 <=> Succinate + 2-Demethylmenaquinone 8  (cytosol_0)
   Genes: fig|1736347.4.peg.414 or unknown genes and fig|1736347.4.peg.416 and fig|1736347.4.peg.415 and unknown genes or (fig|1736347.4.peg.414 and fig|1736347.4.peg.413)

357. quinone reductase (rxn08976_c0), EC 1.6.5.2, 1.6.5.3
   NADH + H+ + 2-Demethylmenaquinone 8 => NAD + 2-Demethylmenaquinol 8  (cytosol_0)
   Genes: fig|1736347.4.peg.1220 or fig|1736347.4.peg.816

358. Glycolate oxidase (rxn08657_c0)
   Glycolate + 2-Demethylmenaquinone 8 => Glyoxalate + 2-Demethylmenaquinol 8  (cytosol_0)
   Genes: unknown gene and (fig|1736347.4.peg.2471 or fig|1736347.4.peg.370) and unknown gene

359. dihydroorotic acid (menaquinone-8) (rxn08336_c0), EC 1.3.3.1
   S-Dihydroorotate + Menaquinone 8 => Orotate + Menaquinol 8  (cytosol_0)
   Genes: fig|1736347.4.peg.2727

360. Malate dehydrogenase (menaquinone 8 as acceptor) (rxn08901_c0), EC 1.1.99.16
   L-Malate + Menaquinone 8 => Oxaloacetate + Menaquinol 8  (cytosol_0)
   Genes: fig|1736347.4.peg.1494

361. L-Lactate dehydrogenase (menaquinone) (rxn08793_c0), EC 1.1.2.3
   L-Lactate + Menaquinone 8 => Pyruvate + Menaquinol 8  (cytosol_0)
   Genes: fig|1736347.4.peg.743 or fig|1736347.4.peg.2196

362. Glycolate oxidase (rxn08656_c0)
   Glycolate + Menaquinone 8 => Glyoxalate + Menaquinol 8  (cytosol_0)
   Genes: unknown gene and (fig|1736347.4.peg.2471 or fig|1736347.4.peg.370) and unknown gene

363. 1 4 dihydroxy 2 naphthoate octaprenyltransferase (rxn05267_c0)
   2dmmq7 + PPi + NADH + H+ + CO2 => all-trans-Heptaprenyl diphosphate + 1-4-Dihydroxy-2-naphthoate + NAD  (cytosol_0)
   Genes: unknown gene

364. O3 acetyl L serine thiosulfate 2 amino 2 carboxyethyltransferase reducing L cysteine forming (rxn05733_c0), EC 2.5.1.47, 2.5.1.49
   H2S2O3 + O-Acetyl-L-serine + trdrd => Acetate + H+ + Sulfite + L-Cysteine + trdox  (cytosol_0)
   Genes: fig|1736347.4.peg.1958

365. peptide-methionine:thioredoxin-disulfide S-oxidoreductase (rxn07438_c0), EC 1.8.4.12
   H2O + trdox + Peptide-L-methionine <=> trdrd + Peptide-L-methionine (R)-S-oxide  (cytosol_0)
   Genes: fig|1736347.4.peg.1362

366. hydrogen peroxide reductase (thioredoxin) (rxn09296_c0), EC 1.11.1.-
   H2O2 + trdrd => 2 H2O + trdox  (cytosol_0)
   Genes: fig|1736347.4.peg.2019 or fig|1736347.4.peg.1875